A KEGG organism pathway
Organism: Fragaria vesca (woodland strawberry) (Eukaryotes > Plants > Eudicots > Rose family)
The steps and any description are KEGG's general ones. This genome's genes are matched to them by orthology.

[Reactions]
* trans-Cinnamate => 4-Coumarate. trans-Cinnamate + [Reduced NADPH---hemoprotein reductase] + Oxygen <=> 4-Coumarate + [Oxidized NADPH---hemoprotein reductase] + H2O (R02253, EC 1.14.14.91). Catalysed by trans-cinnamate 4-monooxygenase: 101294342, 101306528.
* 6-Hydroxyhexanoic acid => Adipate semialdehyde. 6-Hydroxyhexanoic acid + NADP+ <=> Adipate semialdehyde + NADPH + H+ (R05231, EC 1.1.1.2). Catalysed by alcohol dehydrogenase (NADP+): 101302157, 101308011, 101308102, 101308393, 101309170, 101310037.
* 1-Hydroxymethylnaphthalene => 1-Naphthaldehyde. 1-Hydroxymethylnaphthalene + NAD+ <=> 1-Naphthaldehyde + NADH + H+ (R06917, EC 1.1.1.1). Catalysed by S-(hydroxymethyl)glutathione dehydrogenase / alcohol dehydrogenase: 101296540, 101297401, 101299735, 101300020, 101306577, 101315284.
* (2-Naphthyl)methanol => 2-Naphthaldehyde. (2-Naphthyl)methanol + NAD+ <=> 2-Naphthaldehyde + NADH + H+ (R06927, EC 1.1.1.1). Catalysed by S-(hydroxymethyl)glutathione dehydrogenase / alcohol dehydrogenase: 101296540, 101297401, 101299735, 101300020, 101306577, 101315284.
* Cinnamoyl-CoA => p-Coumaroyl-CoA. Cinnamoyl-CoA + [Reduced NADPH---hemoprotein reductase] + Oxygen <=> p-Coumaroyl-CoA + [Oxidized NADPH---hemoprotein reductase] + H2O (R08815, EC 1.14.14.91). Catalysed by trans-cinnamate 4-monooxygenase: 101294342, 101306528.

The pathway described above: Degradation of aromatic compounds - Fragaria vesca (woodland strawberry)
KEGG pathway fve01220
Class: Pathway map
